AGORA2 Streptococcus mutans U2B: Fructose and mannose metabolism
Organism: Streptococcus mutans U2B
14 reactions and 22 genes.

reaction | equation | compartment | EC | gene rule | PMID
Fructose-2, 6-Bisphosphate 2-Phosphatase | beta-D-fructofuranose 2,6-bisphosphate(4-) + Water -> D-Fructose 6-phosphate + hydrogenphosphate | cytosol | 3.1.3.46 | SMU101_RS02440 | -
mannitol-1-phosphate 5-dehydrogenase | D-Mannitol 1-phosphate + Nicotinamide adenine dinucleotide <-> D-Fructose 6-phosphate + proton + Nicotinamide adenine dinucleotide - reduced | cytosol | 1.1.1.17 | (SMU101_RS07855 or WP_002262168.1) or (WP_002262168.1 or SMU101_RS07855) | -
Mannose-6-Phosphate Isomerase | D-Mannose 6-phosphate <-> D-Fructose 6-phosphate | cytosol | 5.3.1.8 | WP_002262655.1 or SMU101_RS05445 | -
sorbitol-6-phosphate dehydrogenase | Nicotinamide adenine dinucleotide + D-Sorbitol 6-phosphate <-> D-Fructose 6-phosphate + proton + Nicotinamide adenine dinucleotide - reduced | cytosol | 1.1.1.140 | (WP_002262910.1 or SMU101_RS04205) or (WP_002262910.1 or SMU101_RS04205) | -
Fucokinase | ATP + L-fucose -> ADP + L-Fucose 1-phosphate + proton | cytosol | 2.7.1.52 | SMU101_RS08590 or pfkB or SMU101_RS00400 or pfkB | -
Hexokinase (D-Mannose:ATP) | ATP + D-Mannose -> ADP + proton + D-Mannose 6-phosphate | cytosol | 2.7.1.1, 2.7.1.7 | - | -
Alpha-galactosidase (EC 3.2.1.22) | Water + mannotriose (beta-1,4) <-> D-Galactose + Melibiose | cytosol | 3.2.1.22 | SMU101_RS04400 or WP_002262871.1 | -
D-Sorbitol Dehydrogenase (D-Fructose Producing) | Nicotinamide adenine dinucleotide + D-glucitol -> D-Fructose + proton + Nicotinamide adenine dinucleotide - reduced | cytosol | 1.1.1.14, 1.1.1.15 | - | -
Hexokinase (D-Fructose:ATP) | ATP + D-Fructose -> ADP + D-Fructose 6-phosphate + proton | cytosol | 2.7.1.1, 2.7.1.4 | WP_002262656.1 or SMU101_RS05440 | -
Ketohexokinase | ATP + D-Fructose -> ADP + D-Fructose 1-phosphate + proton | cytosol | 2.7.1.3 | SMU101_RS07615 | -
D-Fructose 1-Phosphate D-Glyceraldehyde-3-Phosphate-Lyase | D-Fructose 1-phosphate <-> Dihydroxyacetone phosphate + D-Glyceraldehyde | cytosol | 4.1.2.13 | SMU101_RS00980 | -
Triokinase | ATP + D-Glyceraldehyde -> ADP + Glyceraldehyde 3-phosphate + proton | cytosol | 2.7.1.28 | SMU101_RS02830 or WP_002263192.1 | -
xylose isomerase | D-glucose <-> D-Fructose | cytosol | 5.3.1.5 | SMU101_RS04200 or WP_002262911.1 | -
salicylaldehyde:NAD+ oxidoreductase | Water + Nicotinamide adenine dinucleotide + Salicylaldehyde <-> 2 proton + Nicotinamide adenine dinucleotide - reduced + Salicylic acid, o-Hydroxybenzoic acid | cytosol | - | SMU101_RS04485 or WP_002262853.1 | -